Path2Models BMID000000141718: Ascorbate and aldarate metabolism
Organism: Rhizobium meliloti (strain 1021)
8 reactions and 21 genes.
The model assigns no subsystems; reactions are grouped by the KEGG pathway of their KEGG reaction, so a group may be only a fragment of its pathway. Arrows are two-way because the pipeline did not curate directions.

1. ATP:3-dehydro-L-gulonate 6-phosphotransferase (MNXR165_i), EC 2.7.1.53
   H(+) + 3-dehydro-L-gulonate 6-phosphate + ADP <=> ATP + 3-dehydro-L-gulonate  (intracellular)
   Genes: SM_b20497

2. 5-Dehydro-4-deoxy-D-glucarate hydro-lyase (decarboxylating) (MNXR7639_i), EC 4.2.1.41
   H(+) + 5-dehydro-4-deoxy-D-glucarate(2-) <=> CO(2) + H2O + 2,5-dioxopentanoate  (intracellular)
   Genes: SMa1440 or MetaCyc_GJF6_5795_MONOMER

3. 2,5-dioxopentanoate:NADP+ 5-oxidoreductase (MNXR5727_i), EC 1.2.1.-, 1.2.1.26, 1.2.1.3
   H2O + NADP(+) + 2,5-dioxopentanoate <=> 2 H(+) + 2-oxoglutarate + NADPH  (intracellular)
   Genes: SM_b20891 or SM_b21301 or SMa0796 or SMa1844 or SMa2213 or SMc01971 or SMc02689 or SMc04385 or MetaCyc_GJF6_3798_MONOMER

4. L-Gulono-1,4-lactone lactonohydrolase (MNXR5652_i), EC 3.1.1.17, 3.1.1.25
   H2O + L-gulono-1,4-lactone <=> H(+) + L-gulonate  (intracellular)
   Genes: SM_b20453 or SMa0196 or MetaCyc_GJF6_5034_MONOMER or MetaCyc_GJF6_3869_MONOMER or MetaCyc_GJF6_5111_MONOMER

5. L-ribulose-5-phosphate 4-epimerase (MNXR4588_i), EC 5.1.3.4
   D-xylulose 5-phosphate(2-) <=> L-ribulose 5-phosphate(2-)  (intracellular)

6. UDP-glucose:NAD+ 6-oxidoreductase (MNXR24865_i), EC 1.1.1.22
   H2O + UDP-D-glucose(2-) + 2 NAD(+) <=> 3 H(+) + 2 NADH(2-) + UDP-alpha-D-glucuronate(3-)  (intracellular)
   Genes: SMc02641 or MetaCyc_GJF6_1107_MONOMER

7. L-galactose:NAD+ 1-oxidoreductase (MNXR26808_i), EC 1.1.1.122, 1.1.1.316
   H(+) + NADH(2-) + L-galactono-1,4-lactone <=> L-galactopyranose + NAD(+)  (intracellular)
   Genes: SMa1403 or SMc02775

8. D-Glucuronolactone:NAD+ oxidoreductase (MNXR31570_i), EC 1.2.1.3
   3 H(+) + NADH(2-) + D-glucarate <=> D-glucurono-6,3-lactone + 2 H2O + NAD(+)  (intracellular)
   Genes: SM_b20891 or SM_b21301 or SMa0796 or SMa1844 or SMa2213 or SMc01971 or SMc02689 or SMc04385